Path2Models BMID000000140425: D-Alanine metabolism
Organism: Gramella forsetii (strain KT0803)
2 reactions and 5 genes.
The model assigns no subsystems; reactions are grouped by the KEGG pathway of their KEGG reaction, so a group may be only a fragment of its pathway. Arrows are two-way because the pipeline did not curate directions.

reaction | equation | compartment | EC | gene rule | PMID
MNXR614_i: D-alanine:D-alanine ligase (ADP-forming) | H(+) + D-alanyl-D-alanine + ADP + phosphate <=> 2 D-alanine zwitterion + ATP | intracellular | 6.3.2.4 | GFO_2684 or MetaCyc_GI79_2684_MONOMER | -
MNXR626_i: alanine racemase | D-alanine zwitterion <=> L-alanine zwitterion | intracellular | 5.1.1.1 | GFO_3353 or MetaCyc_GI79_664_MONOMER or MetaCyc_GI79_3353_MONOMER | -

Genes: GFO_2684, MetaCyc_GI79_2684_MONOMER, GFO_3353, MetaCyc_GI79_664_MONOMER, MetaCyc_GI79_3353_MONOMER